One subsystem of KBase model GCF_000010985.1, a genome-scale metabolic model of Deferribacter desulfuricans SSM1: 13 reactions and 11 genes.
The model file names no subsystems; reactions are grouped by the subsystem or pathway that their identifiers have in BiGG, VMH, KEGG or MetaCyc, so a group may be only a fragment of its pathway.

- Acetyl-CoA + L-Serine -> CoA + O-Acetyl-L-serine in the cytosol. acetyl-CoA:L-serine O-acetyltransferase (EC 2.3.1.30), encoded by DEFDS_RS10975.
- H2S + O-Acetyl-L-serine -> Acetate + L-Cysteine in the cytosol. O3-acetyl-L-serine:hydrogen-sulfide 2-amino-2-carboxyethyltransferase (EC 2.5.1.47, 2.5.1.65), encoded by DEFDS_RS01060.
- H2S + O-Succinyl-L-homoserine -> Succinate + Homocysteine in the cytosol. O4-succinyl-L-homoserine:hydrogen sulfide S-(3-amino-3-carboxypropyl)transferase (EC 2.5.1.-, 2.5.1.48), encoded by DEFDS_RS01065.
- Homocysteine + 5-Methyltetrahydrofolate <-> L-Methionine + Tetrahydrofolate in the cytosol. 5-Methyltetrahydrofolate:L-homocysteine S-methyltransferase (EC 2.1.1.13), encoded by DEFDS_RS08455.
- H2O + ATP + L-Methionine -> Phosphate + PPi + S-Adenosyl-L-methionine + H+ in the cytosol. ATP:L-methionine S-adenosyltransferase (EC 2.5.1.6), encoded by DEFDS_RS07615.
- S-Adenosyl-L-methionine + H+ -> CO2 + S-Adenosylmethioninamine in the cytosol. S-adenosyl-L-methionine carboxy-lyase [(5-deoxy-5-adenosyl)(3-aminopropyl)methylsulfonium-forming] (EC 4.1.1.50), encoded by DEFDS_RS04870.
- Putrescine + S-Adenosylmethioninamine -> H+ + 5-Methylthioadenosine + Spermidine in the cytosol. S-Adenosylmethioninamine:putrescine 3-aminopropyltransferase (EC 2.5.1.16), encoded by DEFDS_RS04865.
- Phosphate + 5-Methylthioadenosine <-> Adenine + methylthioribose-1-phosphate in the cytosol. S-methyl-5'-thioadenosine:phosphate S-methyl-5-thio-alpha-D-ribosyl-transferase (EC 2.4.2.28), encoded by DEFDS_RS02370.
- methylthioribose-1-phosphate <-> methylthioribulose-1-phosphate in the cytosol. 5-Methylthio-5-deoxy-D-ribose-1-phosphate ketol-isomerase (EC 5.3.1.23), encoded by DEFDS_RS00305.
- H2O + S-Adenosyl-homocysteine <-> Homocysteine + Adenosine in the cytosol. S-Adenosyl-L-homocysteine hydrolase (EC 3.3.1.1), encoded by DEFDS_RS07610.
- Acetyl-CoA + L-Homoserine -> CoA + O-Acetyl-L-homoserine in the cytosol. Acetyl-CoA:L-homoserine O-acetyltransferase (EC 2.3.1.31), encoded by DEFDS_RS09410.
- H2S2O3 + O-Acetyl-L-homoserine + trdrd -> Acetate + H+ + Sulfite + Homocysteine + trdox in the cytosol. O-acetyl-L-homoserine acetate-lyase (L-homocysteine forming), encoded by DEFDS_RS01065.
- H2S + O-Acetyl-L-homoserine -> Acetate + Homocysteine in the cytosol. O-acetyl-L-homoserine:hydrogen sulfide S-(3-amino-3-carboxypropyl)transferase (EC 2.5.1.49, 4.2.99.10), encoded by DEFDS_RS01065.

Subsystem: Cysteine and methionine metabolism